Thiamine metabolism in an organism or community that the file does not name
Subsystem of Methanobrevibacter_SEED_model (itsamit/Type-2-diabetes), a genome-scale metabolic model of an organism or community that the file does not name. It holds 5 reactions and 4 genes.
The model file names no subsystems; reactions are grouped by the subsystem or pathway that their identifiers have in BiGG, VMH, KEGG or MetaCyc, so a group may be only a fragment of its pathway.

1. ATP:4-amino-5-hydroxymethyl-2-methylpyrimidine 5-phosphotransferase, EC 2.7.1.49
   ATP + Toxopyrimidine <=> ADP + H+ + 4-Amino-5-phosphomethyl-2-methylpyrimidine  (cytosol_0)
   Genes: fig|6666666.858544.peg.293

2. ATP:4-amino-2-methyl-5-phosphomethylpyrimidine phosphotransferase, EC 2.7.4.7
   ATP + H+ + 4-Amino-5-phosphomethyl-2-methylpyrimidine <=> ADP + 4-Amino-2-methyl-5-diphosphomethylpyrimidine  (cytosol_0)
   Genes: fig|6666666.858544.peg.293

3. 2 methyl 4 amino 5 hydroxymethylpyrimidine diphosphate 4 methyl 5 2 phosphoethyl thiazole 2 methyl 4 aminopyridine 5 methenyltransferase, EC 2.5.1.3
   4-Methyl-5--2-phosphoethyl-thiazole + 4-Amino-2-methyl-5-diphosphomethylpyrimidine <=> PPi + Thiamine phosphate  (cytosol_0)
   Genes: fig|6666666.858544.peg.919

4. ATP:thiamin-phosphate phosphotransferase, EC 2.7.4.16
   ATP + H+ + Thiamine phosphate <=> ADP + TPP  (cytosol_0)
   Genes: fig|6666666.858544.peg.1285

5. ATP:4-methyl-5-(2-hydroxyethyl)-thiazole 2-phosphotransferase, EC 2.7.1.50
   ATP + 4-Methyl-5--2-hydroxyethyl-thiazole <=> ADP + H+ + 4-Methyl-5--2-phosphoethyl-thiazole  (cytosol_0)
   Genes: fig|6666666.858544.peg.918

Genes: fig|6666666.858544.peg.919, fig|6666666.858544.peg.293, fig|6666666.858544.peg.918, fig|6666666.858544.peg.1285